Two-component system - Streptococcus pyogenes MGAS6180 (serotype M28)
KEGG pathway spb02020
Organism: Streptococcus pyogenes MGAS6180 (serotype M28) (Prokaryotes > Bacteria > Bacilli > Streptococcus)
Derived from the reference map by orthology, which does not show that the pathway is active here.
Class: Environmental Information Processing > Signal transduction

Interactions and regulation (reference wiring, genes placed by orthology)
- Key: -> activation, -| inhibition, => induced expression, =| repressed expression, --- binding, -+- dissociation, ..> indirect effect, -/- lost interaction, ... state change.
- Bacitracin/Ramoplanin A2/Vancomycin is linked to yvqE (relation type not given)
- yvqE -> yvqC (phosphorylation)
- yvqC => yvqE; yvqC
- vicK -> vicR (phosphorylation)
- M28_Spy1616 [salK] -> salR (phosphorylation)
- ciaH -| ciaR
- ciaR => ciaR; ciaH
- covS -> covR (phosphorylation)
- ihk -> irr (phosphorylation)
- srtK -> srtR (phosphorylation)
- srtR => srtA; M28_Spy0784 [lanB]; M28_Spy0783 [lanC]; srtT; srtK; srtR; srtF; srtE; srtG
- fasB/fasC/rocA -> fasA (phosphorylation)
- yesM/M28_Spy1347 [yesM] -> M28_Spy0762 [yesN]/M28_Spy1346 [yesN] (phosphorylation)

Genes
- pstS (M28_Spy0928): phosphate-binding protein [K02040]
- htrA (M28_Spy1898): protease Do [K04771; EC 3.4.21.107]
- vicK (M28_Spy0424): two-component sensor histidine kinase [K07652; EC 2.7.13.3]
- vicR (M28_Spy0423): two-component response regulator [K07668]
- dnaA (M28_Spy0001): chromosomal replication initiator protein [K02313]
- dltA (M28_Spy1054): D-alanine-activating enzyme [K03367; EC 6.1.1.13]
- M28_Spy1053: DltB [K03739]
- M28_Spy1052: D-alanyl carrier protein [K14188; EC 6.1.1.13]
- dltD (M28_Spy1051): protein precursor [K03740]
- ciaH (M28_Spy0919): sensor protein [K14982; EC 2.7.13.3]
- ciaR (M28_Spy0920): transcriptional regulatory protein [K14983]
- M28_Spy1491: D-alanyl-D-alanine carboxypeptidase [K07260; EC 3.4.17.14]
- covS (M28_Spy0275): CsrS [K18940; EC 2.7.13.3]
- covR (M28_Spy0274): TCS DNA-binding response regulator, control of virulence CovR [K18941]
- ihk (M28_Spy1708): two component system histidine kinase [K18986; EC 2.7.13.3]
- irr (M28_Spy1709): two-component response regulator [K18987]
- srtK (M28_Spy0780): sensor protein [K20487; EC 2.7.13.3]
- srtR (M28_Spy0779): two-component response regulator [K20488]
- srtA (M28_Spy0781): lantibiotic [K20482]
- M28_Spy0784: serine (threonine) dehydratase [K20483; EC 3.13.2.4]
- M28_Spy0783: lanthionine synthetase [K20484; EC 3.13.2.4]
- srtT (M28_Spy0782): ABC transporter (ATP binding)-lantibiotic associated [K20485]
- srtF (M28_Spy0785): lantibiotic transport ATP-binding protein [K20490]
- srtE (M28_Spy0786): lantibiotic transport permease protein [K20491]
- srtG (M28_Spy0787): lantibiotic transport permease protein [K20492]
- citC (M28_Spy0883): [citrate [pro-3S]-lyase] ligase [K01910; EC 6.2.1.22]
- citD (M28_Spy0878): citrate lyase acyl carrier protein [K01646]
- citE (M28_Spy0879): citrate lyase beta chain [K01644; EC 4.1.3.34]
- citF (M28_Spy0880): citrate lyase alpha chain [K01643; EC 2.8.3.10]
- citX (M28_Spy0881): apo-citrate lyase phosphoribosyl-dephospho-CoA transferase [K05964; EC 2.7.7.61]
- M28_Spy0871: 2-(5''-triphosphoribosyl)-3'-dephosphocoenzyme-A synthase [K05966; EC 2.4.2.52]
- M28_Spy0810: NAD-dependent malic enzyme [K00027; EC 1.1.1.38]
- malP (M28_Spy0809): malate-sodium symport [K11616]
- fasB (M28_Spy0198): sensory transduction protein kinase [K07706; EC 2.7.13.3]
- fasC (M28_Spy0199): sensory transduction protein kinase [K07706; EC 2.7.13.3]
- rocA (M28_Spy1359): sensory transduction protein kinase [K07706; EC 2.7.13.3]
- fasA (M28_Spy0200): response regulator [K07707]
- comX (M28_Spy0251): competence-specific sigma factor ComX [K12296]
- comX.2 (M28_Spy1607): competence-specific sigma factor [K12296]
- M28_Spy1129: oxalate/formate antiporter [K08177]
- M28_Spy0010: hypothetical protein [K01467; EC 3.5.2.6]
- yvqE (M28_Spy1374): two-component sensor protein [K11617; EC 2.7.13.3]
- yvqC (M28_Spy1373): two-component response regulator [K11618]
- M28_Spy1616: sensory transduction protein kinase [K14988]
- salR (M28_Spy1615): transcriptional regulatory protein [K14989]
- glnA (M28_Spy1588): glutamine synthetase [K01915; EC 6.3.1.2]
- atoD.2 (M28_Spy0118): acetate CoA-transferase alpha subunit AtoD [K01034; EC 2.8.3.8, 2.8.3.9]
- atoD.1 (M28_Spy1386): acetate CoA-transferase alpha subunit [K01034; EC 2.8.3.8, 2.8.3.9]
- atoA (M28_Spy0119): acetyl-CoA:acetoacetyl-CoA transferase beta subunit AtoA [K01035; EC 2.8.3.8, 2.8.3.9]
- atoA (M28_Spy1387): acetate CoA-transferase beta subunit [K01035; EC 2.8.3.8, 2.8.3.9]
- atoE (M28_Spy0115): short-chain fatty acids transporter [K02106]
- M28_Spy0117: acetyl-CoA acetyltransferase [K00626; EC 2.3.1.9]
- M28_Spy0420: acetyl-CoA acetyltransferase [K00626; EC 2.3.1.9]
- atoB (M28_Spy1385): acetyl-CoA acetyltransferase [K00626; EC 2.3.1.9]
- yesM (M28_Spy1218): two-component system sensor kinase YesM [K07718; EC 2.7.13.3]
- M28_Spy1347: two-component sensor kinase [K07718; EC 2.7.13.3]
- M28_Spy0762: two-component response regulator [K07720]
- M28_Spy1346: two-component response regulator [K07720]
- M28_Spy0036: protein tyrosine phosphatase [K25307; EC 3.1.3.48]
